modelSCE_Inulinase (edkerk/pcSecYeastSpecies): Reactions with no subsystem (part 87 of 128)
Organism: Saccharomyces cerevisiae S288C
21267 reactions and 874 genes.

- 930 H2O + 465 ATP + 465 GTP + 10 Ala-tRNA(Ala) + 12 Arg-tRNA(Arg) + 9 Asn-tRNA(Asn) + 16 Asp-tRNA(Asp) + 4 Cys-tRNA(Cys) + 10 Gln-tRNA(Gln) + 19 Glu-tRNA(Glu) + 16 Gly-tRNA(Gly) + 3 His-tRNA(His) + 18 Ile-tRNA(Ile) + 19 Leu-tRNA(Leu) + 21 Lys-tRNA(Lys) + 7 Met-tRNA(Met) + 8 Phe-tRNA(Phe) + 11 Pro-tRNA(Pro) + 12 Ser-tRNA(Ser) + 13 Thr-tRNA(Thr) + 2 Trp-tRNA(Trp) + 5 Tyr-tRNA(Tyr) + 17 Val-tRNA(Val) → 930 H+ + 930 phosphate + 465 ADP + 465 GDP + 10 tRNA(Ala) + 12 tRNA(Arg) + 9 tRNA(Asn) + 16 tRNA(Asp) + 4 tRNA(Cys) + 10 tRNA(Gln) + 19 tRNA(Glu) + 16 tRNA(Gly) + 3 tRNA(His) + 18 tRNA(Ile) + 19 tRNA(Leu) + 21 tRNA(Lys) + 7 tRNA(Met) + 8 tRNA(Phe) + 11 tRNA(Pro) + 12 tRNA(Ser) + 13 tRNA(Thr) + 2 tRNA(Trp) + 5 tRNA(Tyr) + 17 tRNA(Val) + YBR111C_peptide in the cytoplasm. r_YBR111C_peptide_translation, no gene assigned.
- 5574 H2O + 2787 ATP + 2787 GTP + 91 Ala-tRNA(Ala) + 61 Arg-tRNA(Arg) + 80 Asn-tRNA(Asn) + 97 Asp-tRNA(Asp) + 14 Cys-tRNA(Cys) + 42 Gln-tRNA(Gln) + 75 Glu-tRNA(Glu) + 90 Gly-tRNA(Gly) + 26 His-tRNA(His) + 81 Ile-tRNA(Ile) + 142 Leu-tRNA(Leu) + 86 Lys-tRNA(Lys) + 22 Met-tRNA(Met) + 61 Phe-tRNA(Phe) + 74 Pro-tRNA(Pro) + 95 Ser-tRNA(Ser) + 86 Thr-tRNA(Thr) + 18 Trp-tRNA(Trp) + 51 Tyr-tRNA(Tyr) + 101 Val-tRNA(Val) → 5574 H+ + 5574 phosphate + 2787 ADP + 2787 GDP + 91 tRNA(Ala) + 61 tRNA(Arg) + 80 tRNA(Asn) + 97 tRNA(Asp) + 14 tRNA(Cys) + 42 tRNA(Gln) + 75 tRNA(Glu) + 90 tRNA(Gly) + 26 tRNA(His) + 81 tRNA(Ile) + 142 tRNA(Leu) + 86 tRNA(Lys) + 22 tRNA(Met) + 61 tRNA(Phe) + 74 tRNA(Pro) + 95 tRNA(Ser) + 86 tRNA(Thr) + 18 tRNA(Trp) + 51 tRNA(Tyr) + 101 tRNA(Val) + YBR115C_peptide in the cytoplasm. r_YBR115C_peptide_translation, no gene assigned.
- 2730 H2O + 1365 ATP + 1365 GTP + 53 Ala-tRNA(Ala) + 28 Arg-tRNA(Arg) + 26 Asn-tRNA(Asn) + 41 Asp-tRNA(Asp) + 3 Cys-tRNA(Cys) + 27 Gln-tRNA(Gln) + 41 Glu-tRNA(Glu) + 61 Gly-tRNA(Gly) + 18 His-tRNA(His) + 35 Ile-tRNA(Ile) + 57 Leu-tRNA(Leu) + 40 Lys-tRNA(Lys) + 13 Met-tRNA(Met) + 30 Phe-tRNA(Phe) + 34 Pro-tRNA(Pro) + 59 Ser-tRNA(Ser) + 34 Thr-tRNA(Thr) + 9 Trp-tRNA(Trp) + 29 Tyr-tRNA(Tyr) + 44 Val-tRNA(Val) → 2730 H+ + 2730 phosphate + 1365 ADP + 1365 GDP + 53 tRNA(Ala) + 28 tRNA(Arg) + 26 tRNA(Asn) + 41 tRNA(Asp) + 3 tRNA(Cys) + 27 tRNA(Gln) + 41 tRNA(Glu) + 61 tRNA(Gly) + 18 tRNA(His) + 35 tRNA(Ile) + 57 tRNA(Leu) + 40 tRNA(Lys) + 13 tRNA(Met) + 30 tRNA(Phe) + 34 tRNA(Pro) + 59 tRNA(Ser) + 34 tRNA(Thr) + 9 tRNA(Trp) + 29 tRNA(Tyr) + 44 tRNA(Val) + YBR117C_peptide in the cytoplasm. r_YBR117C_peptide_translation, no gene assigned.
- 2674 H2O + 1337 ATP + 1337 GTP + 49 Ala-tRNA(Ala) + 36 Arg-tRNA(Arg) + 23 Asn-tRNA(Asn) + 49 Asp-tRNA(Asp) + 6 Cys-tRNA(Cys) + 16 Gln-tRNA(Gln) + 61 Glu-tRNA(Glu) + 41 Gly-tRNA(Gly) + 13 His-tRNA(His) + 37 Ile-tRNA(Ile) + 56 Leu-tRNA(Leu) + 60 Lys-tRNA(Lys) + 13 Met-tRNA(Met) + 33 Phe-tRNA(Phe) + 30 Pro-tRNA(Pro) + 39 Ser-tRNA(Ser) + 30 Thr-tRNA(Thr) + 7 Trp-tRNA(Trp) + 18 Tyr-tRNA(Tyr) + 51 Val-tRNA(Val) → 2674 H+ + 2674 phosphate + 1337 ADP + 1337 GDP + 49 tRNA(Ala) + 36 tRNA(Arg) + 23 tRNA(Asn) + 49 tRNA(Asp) + 6 tRNA(Cys) + 16 tRNA(Gln) + 61 tRNA(Glu) + 41 tRNA(Gly) + 13 tRNA(His) + 37 tRNA(Ile) + 56 tRNA(Leu) + 60 tRNA(Lys) + 13 tRNA(Met) + 33 tRNA(Phe) + 30 tRNA(Pro) + 39 tRNA(Ser) + 30 tRNA(Thr) + 7 tRNA(Trp) + 18 tRNA(Tyr) + 51 tRNA(Val) + YBR121C_peptide in the cytoplasm. r_YBR121C_peptide_translation, no gene assigned.
- 1986 H2O + 993 ATP + 993 GTP + 23 Ala-tRNA(Ala) + 15 Arg-tRNA(Arg) + 30 Asn-tRNA(Asn) + 24 Asp-tRNA(Asp) + 4 Cys-tRNA(Cys) + 18 Gln-tRNA(Gln) + 35 Glu-tRNA(Glu) + 31 Gly-tRNA(Gly) + 15 His-tRNA(His) + 30 Ile-tRNA(Ile) + 46 Leu-tRNA(Leu) + 32 Lys-tRNA(Lys) + 9 Met-tRNA(Met) + 24 Phe-tRNA(Phe) + 19 Pro-tRNA(Pro) + 39 Ser-tRNA(Ser) + 26 Thr-tRNA(Thr) + 10 Trp-tRNA(Trp) + 21 Tyr-tRNA(Tyr) + 45 Val-tRNA(Val) → 1986 H+ + 1986 phosphate + 993 ADP + 993 GDP + 23 tRNA(Ala) + 15 tRNA(Arg) + 30 tRNA(Asn) + 24 tRNA(Asp) + 4 tRNA(Cys) + 18 tRNA(Gln) + 35 tRNA(Glu) + 31 tRNA(Gly) + 15 tRNA(His) + 30 tRNA(Ile) + 46 tRNA(Leu) + 32 tRNA(Lys) + 9 tRNA(Met) + 24 tRNA(Phe) + 19 tRNA(Pro) + 39 tRNA(Ser) + 26 tRNA(Thr) + 10 tRNA(Trp) + 21 tRNA(Tyr) + 45 tRNA(Val) + YBR126C_peptide in the cytoplasm. r_YBR126C_peptide_translation, no gene assigned.
- 2074 H2O + 1037 ATP + 1037 GTP + 36 Ala-tRNA(Ala) + 33 Arg-tRNA(Arg) + 23 Asn-tRNA(Asn) + 36 Asp-tRNA(Asp) + Cys-tRNA(Cys) + 16 Gln-tRNA(Gln) + 44 Glu-tRNA(Glu) + 37 Gly-tRNA(Gly) + 7 His-tRNA(His) + 42 Ile-tRNA(Ile) + 42 Leu-tRNA(Leu) + 26 Lys-tRNA(Lys) + 13 Met-tRNA(Met) + 20 Phe-tRNA(Phe) + 27 Pro-tRNA(Pro) + 33 Ser-tRNA(Ser) + 31 Thr-tRNA(Thr) + Trp-tRNA(Trp) + 19 Tyr-tRNA(Tyr) + 31 Val-tRNA(Val) → 2074 H+ + 2074 phosphate + 1037 ADP + 1037 GDP + 36 tRNA(Ala) + 33 tRNA(Arg) + 23 tRNA(Asn) + 36 tRNA(Asp) + tRNA(Cys) + 16 tRNA(Gln) + 44 tRNA(Glu) + 37 tRNA(Gly) + 7 tRNA(His) + 42 tRNA(Ile) + 42 tRNA(Leu) + 26 tRNA(Lys) + 13 tRNA(Met) + 20 tRNA(Phe) + 27 tRNA(Pro) + 33 tRNA(Ser) + 31 tRNA(Thr) + tRNA(Trp) + 19 tRNA(Tyr) + 31 tRNA(Val) + YBR127C_peptide in the cytoplasm. r_YBR127C_peptide_translation, no gene assigned.
- 2390 H2O + 1195 ATP + 1195 GTP + 42 Ala-tRNA(Ala) + 24 Arg-tRNA(Arg) + 25 Asn-tRNA(Asn) + 25 Asp-tRNA(Asp) + 14 Cys-tRNA(Cys) + 14 Gln-tRNA(Gln) + 28 Glu-tRNA(Glu) + 39 Gly-tRNA(Gly) + 11 His-tRNA(His) + 52 Ile-tRNA(Ile) + 57 Leu-tRNA(Leu) + 28 Lys-tRNA(Lys) + 12 Met-tRNA(Met) + 42 Phe-tRNA(Phe) + 26 Pro-tRNA(Pro) + 45 Ser-tRNA(Ser) + 29 Thr-tRNA(Thr) + 11 Trp-tRNA(Trp) + 31 Tyr-tRNA(Tyr) + 42 Val-tRNA(Val) → 2390 H+ + 2390 phosphate + 1195 ADP + 1195 GDP + 42 tRNA(Ala) + 24 tRNA(Arg) + 25 tRNA(Asn) + 25 tRNA(Asp) + 14 tRNA(Cys) + 14 tRNA(Gln) + 28 tRNA(Glu) + 39 tRNA(Gly) + 11 tRNA(His) + 52 tRNA(Ile) + 57 tRNA(Leu) + 28 tRNA(Lys) + 12 tRNA(Met) + 42 tRNA(Phe) + 26 tRNA(Pro) + 45 tRNA(Ser) + 29 tRNA(Thr) + 11 tRNA(Trp) + 31 tRNA(Tyr) + 42 tRNA(Val) + YBR132C_peptide in the cytoplasm. r_YBR132C_peptide_translation, no gene assigned.
- 1410 H2O + 705 ATP + 705 GTP + 31 Ala-tRNA(Ala) + 9 Arg-tRNA(Arg) + 14 Asn-tRNA(Asn) + 15 Asp-tRNA(Asp) + 10 Cys-tRNA(Cys) + 10 Gln-tRNA(Gln) + 22 Glu-tRNA(Glu) + 40 Gly-tRNA(Gly) + 10 His-tRNA(His) + 26 Ile-tRNA(Ile) + 21 Leu-tRNA(Leu) + 22 Lys-tRNA(Lys) + 6 Met-tRNA(Met) + 13 Phe-tRNA(Phe) + 16 Pro-tRNA(Pro) + 19 Ser-tRNA(Ser) + 15 Thr-tRNA(Thr) + 5 Trp-tRNA(Trp) + 12 Tyr-tRNA(Tyr) + 36 Val-tRNA(Val) → 1410 H+ + 1410 phosphate + 705 ADP + 705 GDP + 31 tRNA(Ala) + 9 tRNA(Arg) + 14 tRNA(Asn) + 15 tRNA(Asp) + 10 tRNA(Cys) + 10 tRNA(Gln) + 22 tRNA(Glu) + 40 tRNA(Gly) + 10 tRNA(His) + 26 tRNA(Ile) + 21 tRNA(Leu) + 22 tRNA(Lys) + 6 tRNA(Met) + 13 tRNA(Phe) + 16 tRNA(Pro) + 19 tRNA(Ser) + 15 tRNA(Thr) + 5 tRNA(Trp) + 12 tRNA(Tyr) + 36 tRNA(Val) + YBR145W_peptide in the cytoplasm. r_YBR145W_peptide_translation, no gene assigned.
- 1190 H2O + 595 ATP + 595 GTP + 16 Ala-tRNA(Ala) + 7 Arg-tRNA(Arg) + 16 Asn-tRNA(Asn) + 10 Asp-tRNA(Asp) + 6 Cys-tRNA(Cys) + 11 Gln-tRNA(Gln) + 16 Glu-tRNA(Glu) + 16 Gly-tRNA(Gly) + His-tRNA(His) + 33 Ile-tRNA(Ile) + 42 Leu-tRNA(Leu) + 16 Lys-tRNA(Lys) + 9 Met-tRNA(Met) + 19 Phe-tRNA(Phe) + 14 Pro-tRNA(Pro) + 23 Ser-tRNA(Ser) + 7 Thr-tRNA(Thr) + 5 Trp-tRNA(Trp) + 12 Tyr-tRNA(Tyr) + 18 Val-tRNA(Val) → 1190 H+ + 1190 phosphate + 595 ADP + 595 GDP + 16 tRNA(Ala) + 7 tRNA(Arg) + 16 tRNA(Asn) + 10 tRNA(Asp) + 6 tRNA(Cys) + 11 tRNA(Gln) + 16 tRNA(Glu) + 16 tRNA(Gly) + tRNA(His) + 33 tRNA(Ile) + 42 tRNA(Leu) + 16 tRNA(Lys) + 9 tRNA(Met) + 19 tRNA(Phe) + 14 tRNA(Pro) + 23 tRNA(Ser) + 7 tRNA(Thr) + 5 tRNA(Trp) + 12 tRNA(Tyr) + 18 tRNA(Val) + YBR147W_peptide in the cytoplasm. r_YBR147W_peptide_translation, no gene assigned.
- 1382 H2O + 691 ATP + 691 GTP + 21 Ala-tRNA(Ala) + 13 Arg-tRNA(Arg) + 17 Asn-tRNA(Asn) + 19 Asp-tRNA(Asp) + 3 Cys-tRNA(Cys) + 7 Gln-tRNA(Gln) + 29 Glu-tRNA(Glu) + 19 Gly-tRNA(Gly) + 10 His-tRNA(His) + 24 Ile-tRNA(Ile) + 40 Leu-tRNA(Leu) + 26 Lys-tRNA(Lys) + 6 Met-tRNA(Met) + 12 Phe-tRNA(Phe) + 21 Pro-tRNA(Pro) + 20 Ser-tRNA(Ser) + 19 Thr-tRNA(Thr) + 4 Trp-tRNA(Trp) + 14 Tyr-tRNA(Tyr) + 21 Val-tRNA(Val) → 1382 H+ + 1382 phosphate + 691 ADP + 691 GDP + 21 tRNA(Ala) + 13 tRNA(Arg) + 17 tRNA(Asn) + 19 tRNA(Asp) + 3 tRNA(Cys) + 7 tRNA(Gln) + 29 tRNA(Glu) + 19 tRNA(Gly) + 10 tRNA(His) + 24 tRNA(Ile) + 40 tRNA(Leu) + 26 tRNA(Lys) + 6 tRNA(Met) + 12 tRNA(Phe) + 21 tRNA(Pro) + 20 tRNA(Ser) + 19 tRNA(Thr) + 4 tRNA(Trp) + 14 tRNA(Tyr) + 21 tRNA(Val) + YBR149W_peptide in the cytoplasm. r_YBR149W_peptide_translation, no gene assigned.
- 982 H2O + 491 ATP + 491 GTP + 10 Ala-tRNA(Ala) + 10 Arg-tRNA(Arg) + 12 Asn-tRNA(Asn) + 15 Asp-tRNA(Asp) + 4 Cys-tRNA(Cys) + 10 Gln-tRNA(Gln) + 11 Glu-tRNA(Glu) + 16 Gly-tRNA(Gly) + 6 His-tRNA(His) + 20 Ile-tRNA(Ile) + 23 Leu-tRNA(Leu) + 14 Lys-tRNA(Lys) + 6 Met-tRNA(Met) + 7 Phe-tRNA(Phe) + 17 Pro-tRNA(Pro) + 16 Ser-tRNA(Ser) + 20 Thr-tRNA(Thr) + 5 Trp-tRNA(Trp) + 4 Tyr-tRNA(Tyr) + 19 Val-tRNA(Val) → 982 H+ + 982 phosphate + 491 ADP + 491 GDP + 10 tRNA(Ala) + 10 tRNA(Arg) + 12 tRNA(Asn) + 15 tRNA(Asp) + 4 tRNA(Cys) + 10 tRNA(Gln) + 11 tRNA(Glu) + 16 tRNA(Gly) + 6 tRNA(His) + 20 tRNA(Ile) + 23 tRNA(Leu) + 14 tRNA(Lys) + 6 tRNA(Met) + 7 tRNA(Phe) + 17 tRNA(Pro) + 16 tRNA(Ser) + 20 tRNA(Thr) + 5 tRNA(Trp) + 4 tRNA(Tyr) + 19 tRNA(Val) + YBR153W_peptide in the cytoplasm. r_YBR153W_peptide_translation, no gene assigned.
- 1394 H2O + 697 ATP + 697 GTP + 24 Ala-tRNA(Ala) + 17 Arg-tRNA(Arg) + 14 Asn-tRNA(Asn) + 8 Asp-tRNA(Asp) + 5 Cys-tRNA(Cys) + 16 Gln-tRNA(Gln) + 21 Glu-tRNA(Glu) + 22 Gly-tRNA(Gly) + 5 His-tRNA(His) + 30 Ile-tRNA(Ile) + 38 Leu-tRNA(Leu) + 26 Lys-tRNA(Lys) + 8 Met-tRNA(Met) + 16 Phe-tRNA(Phe) + 10 Pro-tRNA(Pro) + 29 Ser-tRNA(Ser) + 23 Thr-tRNA(Thr) + 3 Trp-tRNA(Trp) + 10 Tyr-tRNA(Tyr) + 23 Val-tRNA(Val) → 1394 H+ + 1394 phosphate + 697 ADP + 697 GDP + 24 tRNA(Ala) + 17 tRNA(Arg) + 14 tRNA(Asn) + 8 tRNA(Asp) + 5 tRNA(Cys) + 16 tRNA(Gln) + 21 tRNA(Glu) + 22 tRNA(Gly) + 5 tRNA(His) + 30 tRNA(Ile) + 38 tRNA(Leu) + 26 tRNA(Lys) + 8 tRNA(Met) + 16 tRNA(Phe) + 10 tRNA(Pro) + 29 tRNA(Ser) + 23 tRNA(Thr) + 3 tRNA(Trp) + 10 tRNA(Tyr) + 23 tRNA(Val) + YBR159W_peptide in the cytoplasm. r_YBR159W_peptide_translation, no gene assigned.
- 1510 H2O + 755 ATP + 755 GTP + 11 Ala-tRNA(Ala) + 17 Arg-tRNA(Arg) + 20 Asn-tRNA(Asn) + 24 Asp-tRNA(Asp) + 5 Cys-tRNA(Cys) + 9 Gln-tRNA(Gln) + 15 Glu-tRNA(Glu) + 17 Gly-tRNA(Gly) + 12 His-tRNA(His) + 32 Ile-tRNA(Ile) + 33 Leu-tRNA(Leu) + 33 Lys-tRNA(Lys) + 8 Met-tRNA(Met) + 24 Phe-tRNA(Phe) + 20 Pro-tRNA(Pro) + 27 Ser-tRNA(Ser) + 25 Thr-tRNA(Thr) + 10 Trp-tRNA(Trp) + 23 Tyr-tRNA(Tyr) + 12 Val-tRNA(Val) → 1510 H+ + 1510 phosphate + 755 ADP + 755 GDP + 11 tRNA(Ala) + 17 tRNA(Arg) + 20 tRNA(Asn) + 24 tRNA(Asp) + 5 tRNA(Cys) + 9 tRNA(Gln) + 15 tRNA(Glu) + 17 tRNA(Gly) + 12 tRNA(His) + 32 tRNA(Ile) + 33 tRNA(Leu) + 33 tRNA(Lys) + 8 tRNA(Met) + 24 tRNA(Phe) + 20 tRNA(Pro) + 27 tRNA(Ser) + 25 tRNA(Thr) + 10 tRNA(Trp) + 23 tRNA(Tyr) + 12 tRNA(Val) + YBR161W_peptide in the cytoplasm. r_YBR161W_peptide_translation, no gene assigned.
- 1814 H2O + 907 ATP + 907 GTP + 29 Ala-tRNA(Ala) + 9 Arg-tRNA(Arg) + 20 Asn-tRNA(Asn) + 23 Asp-tRNA(Asp) + 7 Cys-tRNA(Cys) + 17 Gln-tRNA(Gln) + 29 Glu-tRNA(Glu) + 25 Gly-tRNA(Gly) + 13 His-tRNA(His) + 37 Ile-tRNA(Ile) + 43 Leu-tRNA(Leu) + 37 Lys-tRNA(Lys) + 9 Met-tRNA(Met) + 20 Phe-tRNA(Phe) + 15 Pro-tRNA(Pro) + 42 Ser-tRNA(Ser) + 22 Thr-tRNA(Thr) + 8 Trp-tRNA(Trp) + 20 Tyr-tRNA(Tyr) + 28 Val-tRNA(Val) → 1814 H+ + 1814 phosphate + 907 ADP + 907 GDP + 29 tRNA(Ala) + 9 tRNA(Arg) + 20 tRNA(Asn) + 23 tRNA(Asp) + 7 tRNA(Cys) + 17 tRNA(Gln) + 29 tRNA(Glu) + 25 tRNA(Gly) + 13 tRNA(His) + 37 tRNA(Ile) + 43 tRNA(Leu) + 37 tRNA(Lys) + 9 tRNA(Met) + 20 tRNA(Phe) + 15 tRNA(Pro) + 42 tRNA(Ser) + 22 tRNA(Thr) + 8 tRNA(Trp) + 20 tRNA(Tyr) + 28 tRNA(Val) + YBR166C_peptide in the cytoplasm. r_YBR166C_peptide_translation, no gene assigned.
- 1254 H2O + 627 ATP + 627 GTP + 16 Ala-tRNA(Ala) + 7 Arg-tRNA(Arg) + 12 Asn-tRNA(Asn) + 15 Asp-tRNA(Asp) + 7 Cys-tRNA(Cys) + 13 Gln-tRNA(Gln) + 15 Glu-tRNA(Glu) + 23 Gly-tRNA(Gly) + 5 His-tRNA(His) + 21 Ile-tRNA(Ile) + 26 Leu-tRNA(Leu) + 26 Lys-tRNA(Lys) + 15 Met-tRNA(Met) + 13 Phe-tRNA(Phe) + 8 Pro-tRNA(Pro) + 29 Ser-tRNA(Ser) + 24 Thr-tRNA(Thr) + 3 Trp-tRNA(Trp) + 10 Tyr-tRNA(Tyr) + 25 Val-tRNA(Val) → 1254 H+ + 1254 phosphate + 627 ADP + 627 GDP + 16 tRNA(Ala) + 7 tRNA(Arg) + 12 tRNA(Asn) + 15 tRNA(Asp) + 7 tRNA(Cys) + 13 tRNA(Gln) + 15 tRNA(Glu) + 23 tRNA(Gly) + 5 tRNA(His) + 21 tRNA(Ile) + 26 tRNA(Leu) + 26 tRNA(Lys) + 15 tRNA(Met) + 13 tRNA(Phe) + 8 tRNA(Pro) + 29 tRNA(Ser) + 24 tRNA(Thr) + 3 tRNA(Trp) + 10 tRNA(Tyr) + 25 tRNA(Val) + YBR176W_peptide in the cytoplasm. r_YBR176W_peptide_translation, no gene assigned.
- 2294 H2O + 1147 ATP + 1147 GTP + 43 Ala-tRNA(Ala) + 21 Arg-tRNA(Arg) + 23 Asn-tRNA(Asn) + 20 Asp-tRNA(Asp) + 8 Cys-tRNA(Cys) + 15 Gln-tRNA(Gln) + 20 Glu-tRNA(Glu) + 44 Gly-tRNA(Gly) + 12 His-tRNA(His) + 49 Ile-tRNA(Ile) + 59 Leu-tRNA(Leu) + 28 Lys-tRNA(Lys) + 17 Met-tRNA(Met) + 41 Phe-tRNA(Phe) + 30 Pro-tRNA(Pro) + 50 Ser-tRNA(Ser) + 30 Thr-tRNA(Thr) + 10 Trp-tRNA(Trp) + 20 Tyr-tRNA(Tyr) + 33 Val-tRNA(Val) → 2294 H+ + 2294 phosphate + 1147 ADP + 1147 GDP + 43 tRNA(Ala) + 21 tRNA(Arg) + 23 tRNA(Asn) + 20 tRNA(Asp) + 8 tRNA(Cys) + 15 tRNA(Gln) + 20 tRNA(Glu) + 44 tRNA(Gly) + 12 tRNA(His) + 49 tRNA(Ile) + 59 tRNA(Leu) + 28 tRNA(Lys) + 17 tRNA(Met) + 41 tRNA(Phe) + 30 tRNA(Pro) + 50 tRNA(Ser) + 30 tRNA(Thr) + 10 tRNA(Trp) + 20 tRNA(Tyr) + 33 tRNA(Val) + YBR180W_peptide in the cytoplasm. r_YBR180W_peptide_translation, no gene assigned.
- 1270 H2O + 635 ATP + 635 GTP + 16 Ala-tRNA(Ala) + 11 Arg-tRNA(Arg) + 11 Asn-tRNA(Asn) + 7 Asp-tRNA(Asp) + 5 Cys-tRNA(Cys) + 6 Gln-tRNA(Gln) + 17 Glu-tRNA(Glu) + 21 Gly-tRNA(Gly) + 9 His-tRNA(His) + 28 Ile-tRNA(Ile) + 38 Leu-tRNA(Leu) + 16 Lys-tRNA(Lys) + 7 Met-tRNA(Met) + 15 Phe-tRNA(Phe) + 12 Pro-tRNA(Pro) + 22 Ser-tRNA(Ser) + 16 Thr-tRNA(Thr) + 13 Trp-tRNA(Trp) + 20 Tyr-tRNA(Tyr) + 27 Val-tRNA(Val) → 1270 H+ + 1270 phosphate + 635 ADP + 635 GDP + 16 tRNA(Ala) + 11 tRNA(Arg) + 11 tRNA(Asn) + 7 tRNA(Asp) + 5 tRNA(Cys) + 6 tRNA(Gln) + 17 tRNA(Glu) + 21 tRNA(Gly) + 9 tRNA(His) + 28 tRNA(Ile) + 38 tRNA(Leu) + 16 tRNA(Lys) + 7 tRNA(Met) + 15 tRNA(Phe) + 12 tRNA(Pro) + 22 tRNA(Ser) + 16 tRNA(Thr) + 13 tRNA(Trp) + 20 tRNA(Tyr) + 27 tRNA(Val) + YBR183W_peptide in the cytoplasm. r_YBR183W_peptide_translation, no gene assigned.
- 1514 H2O + 757 ATP + 757 GTP + 26 Ala-tRNA(Ala) + 16 Arg-tRNA(Arg) + 15 Asn-tRNA(Asn) + 7 Asp-tRNA(Asp) + 3 Cys-tRNA(Cys) + 15 Gln-tRNA(Gln) + 25 Glu-tRNA(Glu) + 32 Gly-tRNA(Gly) + 6 His-tRNA(His) + 27 Ile-tRNA(Ile) + 29 Leu-tRNA(Leu) + 34 Lys-tRNA(Lys) + 10 Met-tRNA(Met) + 15 Phe-tRNA(Phe) + 15 Pro-tRNA(Pro) + 29 Ser-tRNA(Ser) + 27 Thr-tRNA(Thr) + 8 Trp-tRNA(Trp) + 15 Tyr-tRNA(Tyr) + 24 Val-tRNA(Val) → 1514 H+ + 1514 phosphate + 757 ADP + 757 GDP + 26 tRNA(Ala) + 16 tRNA(Arg) + 15 tRNA(Asn) + 7 tRNA(Asp) + 3 tRNA(Cys) + 15 tRNA(Gln) + 25 tRNA(Glu) + 32 tRNA(Gly) + 6 tRNA(His) + 27 tRNA(Ile) + 29 tRNA(Leu) + 34 tRNA(Lys) + 10 tRNA(Met) + 15 tRNA(Phe) + 15 tRNA(Pro) + 29 tRNA(Ser) + 27 tRNA(Thr) + 8 tRNA(Trp) + 15 tRNA(Tyr) + 24 tRNA(Val) + YBR192W_peptide in the cytoplasm. r_YBR192W_peptide_translation, no gene assigned.
- 2222 H2O + 1111 ATP + 1111 GTP + 48 Ala-tRNA(Ala) + 10 Arg-tRNA(Arg) + 37 Asn-tRNA(Asn) + 25 Asp-tRNA(Asp) + 20 Gln-tRNA(Gln) + 35 Glu-tRNA(Glu) + 41 Gly-tRNA(Gly) + 18 His-tRNA(His) + 30 Ile-tRNA(Ile) + 47 Leu-tRNA(Leu) + 40 Lys-tRNA(Lys) + 11 Met-tRNA(Met) + 34 Phe-tRNA(Phe) + 16 Pro-tRNA(Pro) + 38 Ser-tRNA(Ser) + 42 Thr-tRNA(Thr) + 9 Trp-tRNA(Trp) + 16 Tyr-tRNA(Tyr) + 38 Val-tRNA(Val) → 2222 H+ + 2222 phosphate + 1111 ADP + 1111 GDP + 48 tRNA(Ala) + 10 tRNA(Arg) + 37 tRNA(Asn) + 25 tRNA(Asp) + 20 tRNA(Gln) + 35 tRNA(Glu) + 41 tRNA(Gly) + 18 tRNA(His) + 30 tRNA(Ile) + 47 tRNA(Leu) + 40 tRNA(Lys) + 11 tRNA(Met) + 34 tRNA(Phe) + 16 tRNA(Pro) + 38 tRNA(Ser) + 42 tRNA(Thr) + 9 tRNA(Trp) + 16 tRNA(Tyr) + 38 tRNA(Val) + YBR196C_peptide in the cytoplasm. r_YBR196C_peptide_translation, no gene assigned.
- 1862 H2O + 931 ATP + 931 GTP + 19 Ala-tRNA(Ala) + 17 Arg-tRNA(Arg) + 31 Asn-tRNA(Asn) + 36 Asp-tRNA(Asp) + 8 Cys-tRNA(Cys) + 15 Gln-tRNA(Gln) + 41 Glu-tRNA(Glu) + 17 Gly-tRNA(Gly) + 11 His-tRNA(His) + 24 Ile-tRNA(Ile) + 40 Leu-tRNA(Leu) + 29 Lys-tRNA(Lys) + 12 Met-tRNA(Met) + 24 Phe-tRNA(Phe) + 22 Pro-tRNA(Pro) + 34 Ser-tRNA(Ser) + 21 Thr-tRNA(Thr) + 9 Trp-tRNA(Trp) + 32 Tyr-tRNA(Tyr) + 23 Val-tRNA(Val) → 1862 H+ + 1862 phosphate + 931 ADP + 931 GDP + 19 tRNA(Ala) + 17 tRNA(Arg) + 31 tRNA(Asn) + 36 tRNA(Asp) + 8 tRNA(Cys) + 15 tRNA(Gln) + 41 tRNA(Glu) + 17 tRNA(Gly) + 11 tRNA(His) + 24 tRNA(Ile) + 40 tRNA(Leu) + 29 tRNA(Lys) + 12 tRNA(Met) + 24 tRNA(Phe) + 22 tRNA(Pro) + 34 tRNA(Ser) + 21 tRNA(Thr) + 9 tRNA(Trp) + 32 tRNA(Tyr) + 23 tRNA(Val) + YBR199W_peptide in the cytoplasm. r_YBR199W_peptide_translation, no gene assigned.
- 1506 H2O + 753 ATP + 753 GTP + 18 Ala-tRNA(Ala) + 14 Arg-tRNA(Arg) + 22 Asn-tRNA(Asn) + 24 Asp-tRNA(Asp) + 9 Cys-tRNA(Cys) + 18 Gln-tRNA(Gln) + 25 Glu-tRNA(Glu) + 18 Gly-tRNA(Gly) + 10 His-tRNA(His) + 23 Ile-tRNA(Ile) + 40 Leu-tRNA(Leu) + 30 Lys-tRNA(Lys) + 7 Met-tRNA(Met) + 23 Phe-tRNA(Phe) + 15 Pro-tRNA(Pro) + 19 Ser-tRNA(Ser) + 14 Thr-tRNA(Thr) + 8 Trp-tRNA(Trp) + 10 Tyr-tRNA(Tyr) + 29 Val-tRNA(Val) → 1506 H+ + 1506 phosphate + 753 ADP + 753 GDP + 18 tRNA(Ala) + 14 tRNA(Arg) + 22 tRNA(Asn) + 24 tRNA(Asp) + 9 tRNA(Cys) + 18 tRNA(Gln) + 25 tRNA(Glu) + 18 tRNA(Gly) + 10 tRNA(His) + 23 tRNA(Ile) + 40 tRNA(Leu) + 30 tRNA(Lys) + 7 tRNA(Met) + 23 tRNA(Phe) + 15 tRNA(Pro) + 19 tRNA(Ser) + 14 tRNA(Thr) + 8 tRNA(Trp) + 10 tRNA(Tyr) + 29 tRNA(Val) + YBR204C_peptide in the cytoplasm. r_YBR204C_peptide_translation, no gene assigned.
- 1622 H2O + 811 ATP + 811 GTP + 12 Ala-tRNA(Ala) + 20 Arg-tRNA(Arg) + 15 Asn-tRNA(Asn) + 30 Asp-tRNA(Asp) + 7 Cys-tRNA(Cys) + 8 Gln-tRNA(Gln) + 18 Glu-tRNA(Glu) + 22 Gly-tRNA(Gly) + 14 His-tRNA(His) + 27 Ile-tRNA(Ile) + 29 Leu-tRNA(Leu) + 36 Lys-tRNA(Lys) + 10 Met-tRNA(Met) + 34 Phe-tRNA(Phe) + 20 Pro-tRNA(Pro) + 35 Ser-tRNA(Ser) + 18 Thr-tRNA(Thr) + 11 Trp-tRNA(Trp) + 19 Tyr-tRNA(Tyr) + 20 Val-tRNA(Val) → 1622 H+ + 1622 phosphate + 811 ADP + 811 GDP + 12 tRNA(Ala) + 20 tRNA(Arg) + 15 tRNA(Asn) + 30 tRNA(Asp) + 7 tRNA(Cys) + 8 tRNA(Gln) + 18 tRNA(Glu) + 22 tRNA(Gly) + 14 tRNA(His) + 27 tRNA(Ile) + 29 tRNA(Leu) + 36 tRNA(Lys) + 10 tRNA(Met) + 34 tRNA(Phe) + 20 tRNA(Pro) + 35 tRNA(Ser) + 18 tRNA(Thr) + 11 tRNA(Trp) + 19 tRNA(Tyr) + 20 tRNA(Val) + YBR205W_peptide in the cytoplasm. r_YBR205W_peptide_translation, no gene assigned.
- 7346 H2O + 3673 ATP + 3673 GTP + 127 Ala-tRNA(Ala) + 74 Arg-tRNA(Arg) + 82 Asn-tRNA(Asn) + 97 Asp-tRNA(Asp) + 31 Cys-tRNA(Cys) + 60 Gln-tRNA(Gln) + 127 Glu-tRNA(Glu) + 144 Gly-tRNA(Gly) + 23 His-tRNA(His) + 127 Ile-tRNA(Ile) + 156 Leu-tRNA(Leu) + 117 Lys-tRNA(Lys) + 27 Met-tRNA(Met) + 72 Phe-tRNA(Phe) + 102 Pro-tRNA(Pro) + 144 Ser-tRNA(Ser) + 95 Thr-tRNA(Thr) + 22 Trp-tRNA(Trp) + 65 Tyr-tRNA(Tyr) + 144 Val-tRNA(Val) → 7346 H+ + 7346 phosphate + 3673 ADP + 3673 GDP + 127 tRNA(Ala) + 74 tRNA(Arg) + 82 tRNA(Asn) + 97 tRNA(Asp) + 31 tRNA(Cys) + 60 tRNA(Gln) + 127 tRNA(Glu) + 144 tRNA(Gly) + 23 tRNA(His) + 127 tRNA(Ile) + 156 tRNA(Leu) + 117 tRNA(Lys) + 27 tRNA(Met) + 72 tRNA(Phe) + 102 tRNA(Pro) + 144 tRNA(Ser) + 95 tRNA(Thr) + 22 tRNA(Trp) + 65 tRNA(Tyr) + 144 tRNA(Val) + YBR208C_peptide in the cytoplasm. r_YBR208C_peptide_translation, no gene assigned.
- 1102 H2O + 551 ATP + 551 GTP + 11 Ala-tRNA(Ala) + 19 Arg-tRNA(Arg) + 11 Asn-tRNA(Asn) + 26 Asp-tRNA(Asp) + 8 Cys-tRNA(Cys) + 12 Gln-tRNA(Gln) + 17 Glu-tRNA(Glu) + 15 Gly-tRNA(Gly) + 6 His-tRNA(His) + 20 Ile-tRNA(Ile) + 35 Leu-tRNA(Leu) + 20 Lys-tRNA(Lys) + 6 Met-tRNA(Met) + 13 Phe-tRNA(Phe) + 13 Pro-tRNA(Pro) + 11 Ser-tRNA(Ser) + 8 Thr-tRNA(Thr) + 3 Trp-tRNA(Trp) + 10 Tyr-tRNA(Tyr) + 11 Val-tRNA(Val) → 1102 H+ + 1102 phosphate + 551 ADP + 551 GDP + 11 tRNA(Ala) + 19 tRNA(Arg) + 11 tRNA(Asn) + 26 tRNA(Asp) + 8 tRNA(Cys) + 12 tRNA(Gln) + 17 tRNA(Glu) + 15 tRNA(Gly) + 6 tRNA(His) + 20 tRNA(Ile) + 35 tRNA(Leu) + 20 tRNA(Lys) + 6 tRNA(Met) + 13 tRNA(Phe) + 13 tRNA(Pro) + 11 tRNA(Ser) + 8 tRNA(Thr) + 3 tRNA(Trp) + 10 tRNA(Tyr) + 11 tRNA(Val) + YBR213W_peptide in the cytoplasm. r_YBR213W_peptide_translation, no gene assigned.
- 4726 H2O + 2363 ATP + 2363 GTP + 102 Ala-tRNA(Ala) + 65 Arg-tRNA(Arg) + 46 Asn-tRNA(Asn) + 75 Asp-tRNA(Asp) + 12 Cys-tRNA(Cys) + 48 Gln-tRNA(Gln) + 75 Glu-tRNA(Glu) + 90 Gly-tRNA(Gly) + 30 His-tRNA(His) + 73 Ile-tRNA(Ile) + 109 Leu-tRNA(Leu) + 69 Lys-tRNA(Lys) + 26 Met-tRNA(Met) + 43 Phe-tRNA(Phe) + 55 Pro-tRNA(Pro) + 65 Ser-tRNA(Ser) + 62 Thr-tRNA(Thr) + 8 Trp-tRNA(Trp) + 32 Tyr-tRNA(Tyr) + 96 Val-tRNA(Val) → 4726 H+ + 4726 phosphate + 2363 ADP + 2363 GDP + 102 tRNA(Ala) + 65 tRNA(Arg) + 46 tRNA(Asn) + 75 tRNA(Asp) + 12 tRNA(Cys) + 48 tRNA(Gln) + 75 tRNA(Glu) + 90 tRNA(Gly) + 30 tRNA(His) + 73 tRNA(Ile) + 109 tRNA(Leu) + 69 tRNA(Lys) + 26 tRNA(Met) + 43 tRNA(Phe) + 55 tRNA(Pro) + 65 tRNA(Ser) + 62 tRNA(Thr) + 8 tRNA(Trp) + 32 tRNA(Tyr) + 96 tRNA(Val) + YBR218C_peptide in the cytoplasm. r_YBR218C_peptide_translation, no gene assigned.
- 1470 H2O + 735 ATP + 735 GTP + 40 Ala-tRNA(Ala) + 19 Arg-tRNA(Arg) + 11 Asn-tRNA(Asn) + 17 Asp-tRNA(Asp) + Cys-tRNA(Cys) + 10 Gln-tRNA(Gln) + 30 Glu-tRNA(Glu) + 23 Gly-tRNA(Gly) + 4 His-tRNA(His) + 20 Ile-tRNA(Ile) + 28 Leu-tRNA(Leu) + 19 Lys-tRNA(Lys) + 9 Met-tRNA(Met) + 20 Phe-tRNA(Phe) + 20 Pro-tRNA(Pro) + 27 Ser-tRNA(Ser) + 23 Thr-tRNA(Thr) + Trp-tRNA(Trp) + 12 Tyr-tRNA(Tyr) + 33 Val-tRNA(Val) → 1470 H+ + 1470 phosphate + 735 ADP + 735 GDP + 40 tRNA(Ala) + 19 tRNA(Arg) + 11 tRNA(Asn) + 17 tRNA(Asp) + tRNA(Cys) + 10 tRNA(Gln) + 30 tRNA(Glu) + 23 tRNA(Gly) + 4 tRNA(His) + 20 tRNA(Ile) + 28 tRNA(Leu) + 19 tRNA(Lys) + 9 tRNA(Met) + 20 tRNA(Phe) + 20 tRNA(Pro) + 27 tRNA(Ser) + 23 tRNA(Thr) + tRNA(Trp) + 12 tRNA(Tyr) + 33 tRNA(Val) + YBR221C_peptide in the cytoplasm. r_YBR221C_peptide_translation, no gene assigned.
- 2178 H2O + 1089 ATP + 1089 GTP + 35 Ala-tRNA(Ala) + 22 Arg-tRNA(Arg) + 35 Asn-tRNA(Asn) + 24 Asp-tRNA(Asp) + 5 Cys-tRNA(Cys) + 13 Gln-tRNA(Gln) + 25 Glu-tRNA(Glu) + 32 Gly-tRNA(Gly) + 12 His-tRNA(His) + 29 Ile-tRNA(Ile) + 43 Leu-tRNA(Leu) + 40 Lys-tRNA(Lys) + 15 Met-tRNA(Met) + 35 Phe-tRNA(Phe) + 35 Pro-tRNA(Pro) + 36 Ser-tRNA(Ser) + 41 Thr-tRNA(Thr) + 2 Trp-tRNA(Trp) + 18 Tyr-tRNA(Tyr) + 47 Val-tRNA(Val) → 2178 H+ + 2178 phosphate + 1089 ADP + 1089 GDP + 35 tRNA(Ala) + 22 tRNA(Arg) + 35 tRNA(Asn) + 24 tRNA(Asp) + 5 tRNA(Cys) + 13 tRNA(Gln) + 25 tRNA(Glu) + 32 tRNA(Gly) + 12 tRNA(His) + 29 tRNA(Ile) + 43 tRNA(Leu) + 40 tRNA(Lys) + 15 tRNA(Met) + 35 tRNA(Phe) + 35 tRNA(Pro) + 36 tRNA(Ser) + 41 tRNA(Thr) + 2 tRNA(Trp) + 18 tRNA(Tyr) + 47 tRNA(Val) + YBR222C_peptide in the cytoplasm. r_YBR222C_peptide_translation, no gene assigned.
- 3822 H2O + 1911 ATP + 1911 GTP + 44 Ala-tRNA(Ala) + 34 Arg-tRNA(Arg) + 64 Asn-tRNA(Asn) + 61 Asp-tRNA(Asp) + 6 Cys-tRNA(Cys) + 26 Gln-tRNA(Gln) + 56 Glu-tRNA(Glu) + 42 Gly-tRNA(Gly) + 35 His-tRNA(His) + 77 Ile-tRNA(Ile) + 76 Leu-tRNA(Leu) + 57 Lys-tRNA(Lys) + 25 Met-tRNA(Met) + 64 Phe-tRNA(Phe) + 50 Pro-tRNA(Pro) + 73 Ser-tRNA(Ser) + 58 Thr-tRNA(Thr) + 20 Trp-tRNA(Trp) + 39 Tyr-tRNA(Tyr) + 48 Val-tRNA(Val) → 3822 H+ + 3822 phosphate + 1911 ADP + 1911 GDP + 44 tRNA(Ala) + 34 tRNA(Arg) + 64 tRNA(Asn) + 61 tRNA(Asp) + 6 tRNA(Cys) + 26 tRNA(Gln) + 56 tRNA(Glu) + 42 tRNA(Gly) + 35 tRNA(His) + 77 tRNA(Ile) + 76 tRNA(Leu) + 57 tRNA(Lys) + 25 tRNA(Met) + 64 tRNA(Phe) + 50 tRNA(Pro) + 73 tRNA(Ser) + 58 tRNA(Thr) + 20 tRNA(Trp) + 39 tRNA(Tyr) + 48 tRNA(Val) + YBR229C_peptide in the cytoplasm. r_YBR229C_peptide_translation, no gene assigned.
- 4486 H2O + 2243 ATP + 2243 GTP + 64 Ala-tRNA(Ala) + 44 Arg-tRNA(Arg) + 52 Asn-tRNA(Asn) + 49 Asp-tRNA(Asp) + 16 Cys-tRNA(Cys) + 48 Gln-tRNA(Gln) + 39 Glu-tRNA(Glu) + 75 Gly-tRNA(Gly) + 17 His-tRNA(His) + 83 Ile-tRNA(Ile) + 127 Leu-tRNA(Leu) + 56 Lys-tRNA(Lys) + 28 Met-tRNA(Met) + 62 Phe-tRNA(Phe) + 57 Pro-tRNA(Pro) + 99 Ser-tRNA(Ser) + 82 Thr-tRNA(Thr) + 15 Trp-tRNA(Trp) + 31 Tyr-tRNA(Tyr) + 77 Val-tRNA(Val) → 4486 H+ + 4486 phosphate + 2243 ADP + 2243 GDP + 64 tRNA(Ala) + 44 tRNA(Arg) + 52 tRNA(Asn) + 49 tRNA(Asp) + 16 tRNA(Cys) + 48 tRNA(Gln) + 39 tRNA(Glu) + 75 tRNA(Gly) + 17 tRNA(His) + 83 tRNA(Ile) + 127 tRNA(Leu) + 56 tRNA(Lys) + 28 tRNA(Met) + 62 tRNA(Phe) + 57 tRNA(Pro) + 99 tRNA(Ser) + 82 tRNA(Thr) + 15 tRNA(Trp) + 31 tRNA(Tyr) + 77 tRNA(Val) + YBR235W_peptide in the cytoplasm. r_YBR235W_peptide_translation, no gene assigned.
- 1958 H2O + 979 ATP + 979 GTP + 44 Ala-tRNA(Ala) + 16 Arg-tRNA(Arg) + 16 Asn-tRNA(Asn) + 12 Asp-tRNA(Asp) + 8 Cys-tRNA(Cys) + 19 Gln-tRNA(Gln) + 19 Glu-tRNA(Glu) + 42 Gly-tRNA(Gly) + 9 His-tRNA(His) + 41 Ile-tRNA(Ile) + 51 Leu-tRNA(Leu) + 14 Lys-tRNA(Lys) + 13 Met-tRNA(Met) + 25 Phe-tRNA(Phe) + 19 Pro-tRNA(Pro) + 42 Ser-tRNA(Ser) + 31 Thr-tRNA(Thr) + 11 Trp-tRNA(Trp) + 24 Tyr-tRNA(Tyr) + 33 Val-tRNA(Val) → 1958 H+ + 1958 phosphate + 979 ADP + 979 GDP + 44 tRNA(Ala) + 16 tRNA(Arg) + 16 tRNA(Asn) + 12 tRNA(Asp) + 8 tRNA(Cys) + 19 tRNA(Gln) + 19 tRNA(Glu) + 42 tRNA(Gly) + 9 tRNA(His) + 41 tRNA(Ile) + 51 tRNA(Leu) + 14 tRNA(Lys) + 13 tRNA(Met) + 25 tRNA(Phe) + 19 tRNA(Pro) + 42 tRNA(Ser) + 31 tRNA(Thr) + 11 tRNA(Trp) + 24 tRNA(Tyr) + 33 tRNA(Val) + YBR241C_peptide in the cytoplasm. r_YBR241C_peptide_translation, no gene assigned.
- 1798 H2O + 899 ATP + 899 GTP + 29 Ala-tRNA(Ala) + 16 Arg-tRNA(Arg) + 18 Asn-tRNA(Asn) + 18 Asp-tRNA(Asp) + 10 Cys-tRNA(Cys) + 5 Gln-tRNA(Gln) + 13 Glu-tRNA(Glu) + 32 Gly-tRNA(Gly) + 10 His-tRNA(His) + 41 Ile-tRNA(Ile) + 65 Leu-tRNA(Leu) + 21 Lys-tRNA(Lys) + 16 Met-tRNA(Met) + 31 Phe-tRNA(Phe) + 25 Pro-tRNA(Pro) + 24 Ser-tRNA(Ser) + 17 Thr-tRNA(Thr) + 8 Trp-tRNA(Trp) + 19 Tyr-tRNA(Tyr) + 31 Val-tRNA(Val) → 1798 H+ + 1798 phosphate + 899 ADP + 899 GDP + 29 tRNA(Ala) + 16 tRNA(Arg) + 18 tRNA(Asn) + 18 tRNA(Asp) + 10 tRNA(Cys) + 5 tRNA(Gln) + 13 tRNA(Glu) + 32 tRNA(Gly) + 10 tRNA(His) + 41 tRNA(Ile) + 65 tRNA(Leu) + 21 tRNA(Lys) + 16 tRNA(Met) + 31 tRNA(Phe) + 25 tRNA(Pro) + 24 tRNA(Ser) + 17 tRNA(Thr) + 8 tRNA(Trp) + 19 tRNA(Tyr) + 31 tRNA(Val) + YBR243C_peptide in the cytoplasm. r_YBR243C_peptide_translation, no gene assigned.
- 654 H2O + 327 ATP + 327 GTP + 3 Ala-tRNA(Ala) + Arg-tRNA(Arg) + 8 Asn-tRNA(Asn) + 9 Asp-tRNA(Asp) + 4 Cys-tRNA(Cys) + 11 Gln-tRNA(Gln) + 10 Glu-tRNA(Glu) + 13 Gly-tRNA(Gly) + 7 Ile-tRNA(Ile) + 15 Leu-tRNA(Leu) + 22 Lys-tRNA(Lys) + 3 Met-tRNA(Met) + 13 Phe-tRNA(Phe) + 5 Pro-tRNA(Pro) + 14 Ser-tRNA(Ser) + 6 Thr-tRNA(Thr) + Trp-tRNA(Trp) + 7 Tyr-tRNA(Tyr) + 11 Val-tRNA(Val) → 654 H+ + 654 phosphate + 327 ADP + 327 GDP + 3 tRNA(Ala) + tRNA(Arg) + 8 tRNA(Asn) + 9 tRNA(Asp) + 4 tRNA(Cys) + 11 tRNA(Gln) + 10 tRNA(Glu) + 13 tRNA(Gly) + 7 tRNA(Ile) + 15 tRNA(Leu) + 22 tRNA(Lys) + 3 tRNA(Met) + 13 tRNA(Phe) + 5 tRNA(Pro) + 14 tRNA(Ser) + 6 tRNA(Thr) + tRNA(Trp) + 7 tRNA(Tyr) + 11 tRNA(Val) + YBR244W_peptide in the cytoplasm. r_YBR244W_peptide_translation, no gene assigned.
- 2214 H2O + 1107 ATP + 1107 GTP + 37 Ala-tRNA(Ala) + 20 Arg-tRNA(Arg) + 30 Asn-tRNA(Asn) + 34 Asp-tRNA(Asp) + 9 Cys-tRNA(Cys) + 16 Gln-tRNA(Gln) + 43 Glu-tRNA(Glu) + 50 Gly-tRNA(Gly) + 9 His-tRNA(His) + 33 Ile-tRNA(Ile) + 44 Leu-tRNA(Leu) + 43 Lys-tRNA(Lys) + 7 Met-tRNA(Met) + 24 Phe-tRNA(Phe) + 25 Pro-tRNA(Pro) + 34 Ser-tRNA(Ser) + 22 Thr-tRNA(Thr) + 4 Trp-tRNA(Trp) + 25 Tyr-tRNA(Tyr) + 44 Val-tRNA(Val) → 2214 H+ + 2214 phosphate + 1107 ADP + 1107 GDP + 37 tRNA(Ala) + 20 tRNA(Arg) + 30 tRNA(Asn) + 34 tRNA(Asp) + 9 tRNA(Cys) + 16 tRNA(Gln) + 43 tRNA(Glu) + 50 tRNA(Gly) + 9 tRNA(His) + 33 tRNA(Ile) + 44 tRNA(Leu) + 43 tRNA(Lys) + 7 tRNA(Met) + 24 tRNA(Phe) + 25 tRNA(Pro) + 34 tRNA(Ser) + 22 tRNA(Thr) + 4 tRNA(Trp) + 25 tRNA(Tyr) + 44 tRNA(Val) + YBR248C_peptide in the cytoplasm. r_YBR248C_peptide_translation, no gene assigned.
- 1486 H2O + 743 ATP + 743 GTP + 37 Ala-tRNA(Ala) + 17 Arg-tRNA(Arg) + 24 Asn-tRNA(Asn) + 20 Asp-tRNA(Asp) + 5 Cys-tRNA(Cys) + 14 Gln-tRNA(Gln) + 22 Glu-tRNA(Glu) + 35 Gly-tRNA(Gly) + 8 His-tRNA(His) + 25 Ile-tRNA(Ile) + 31 Leu-tRNA(Leu) + 23 Lys-tRNA(Lys) + 9 Met-tRNA(Met) + 9 Phe-tRNA(Phe) + 15 Pro-tRNA(Pro) + 21 Ser-tRNA(Ser) + 22 Thr-tRNA(Thr) + 2 Trp-tRNA(Trp) + 7 Tyr-tRNA(Tyr) + 25 Val-tRNA(Val) → 1486 H+ + 1486 phosphate + 743 ADP + 743 GDP + 37 tRNA(Ala) + 17 tRNA(Arg) + 24 tRNA(Asn) + 20 tRNA(Asp) + 5 tRNA(Cys) + 14 tRNA(Gln) + 22 tRNA(Glu) + 35 tRNA(Gly) + 8 tRNA(His) + 25 tRNA(Ile) + 31 tRNA(Leu) + 23 tRNA(Lys) + 9 tRNA(Met) + 9 tRNA(Phe) + 15 tRNA(Pro) + 21 tRNA(Ser) + 22 tRNA(Thr) + 2 tRNA(Trp) + 7 tRNA(Tyr) + 25 tRNA(Val) + YBR249C_peptide in the cytoplasm. r_YBR249C_peptide_translation, no gene assigned.
- 594 H2O + 297 ATP + 297 GTP + 16 Ala-tRNA(Ala) + 7 Arg-tRNA(Arg) + 3 Asn-tRNA(Asn) + 11 Asp-tRNA(Asp) + 7 Gln-tRNA(Gln) + 4 Glu-tRNA(Glu) + 17 Gly-tRNA(Gly) + His-tRNA(His) + 11 Ile-tRNA(Ile) + 7 Leu-tRNA(Leu) + 8 Lys-tRNA(Lys) + 4 Met-tRNA(Met) + 4 Phe-tRNA(Phe) + 4 Pro-tRNA(Pro) + 12 Ser-tRNA(Ser) + 12 Thr-tRNA(Thr) + 4 Tyr-tRNA(Tyr) + 16 Val-tRNA(Val) → 594 H+ + 594 phosphate + 297 ADP + 297 GDP + 16 tRNA(Ala) + 7 tRNA(Arg) + 3 tRNA(Asn) + 11 tRNA(Asp) + 7 tRNA(Gln) + 4 tRNA(Glu) + 17 tRNA(Gly) + tRNA(His) + 11 tRNA(Ile) + 7 tRNA(Leu) + 8 tRNA(Lys) + 4 tRNA(Met) + 4 tRNA(Phe) + 4 tRNA(Pro) + 12 tRNA(Ser) + 12 tRNA(Thr) + 4 tRNA(Tyr) + 16 tRNA(Val) + YBR252W_peptide in the cytoplasm. r_YBR252W_peptide_translation, no gene assigned.
- 958 H2O + 479 ATP + 479 GTP + 6 Ala-tRNA(Ala) + 7 Arg-tRNA(Arg) + 17 Asn-tRNA(Asn) + 14 Asp-tRNA(Asp) + 4 Cys-tRNA(Cys) + 11 Gln-tRNA(Gln) + 15 Glu-tRNA(Glu) + 22 Gly-tRNA(Gly) + 4 His-tRNA(His) + 28 Ile-tRNA(Ile) + 14 Leu-tRNA(Leu) + 14 Lys-tRNA(Lys) + 6 Met-tRNA(Met) + 9 Phe-tRNA(Phe) + 5 Pro-tRNA(Pro) + 18 Ser-tRNA(Ser) + 16 Thr-tRNA(Thr) + Trp-tRNA(Trp) + 6 Tyr-tRNA(Tyr) + 22 Val-tRNA(Val) → 958 H+ + 958 phosphate + 479 ADP + 479 GDP + 6 tRNA(Ala) + 7 tRNA(Arg) + 17 tRNA(Asn) + 14 tRNA(Asp) + 4 tRNA(Cys) + 11 tRNA(Gln) + 15 tRNA(Glu) + 22 tRNA(Gly) + 4 tRNA(His) + 28 tRNA(Ile) + 14 tRNA(Leu) + 14 tRNA(Lys) + 6 tRNA(Met) + 9 tRNA(Phe) + 5 tRNA(Pro) + 18 tRNA(Ser) + 16 tRNA(Thr) + tRNA(Trp) + 6 tRNA(Tyr) + 22 tRNA(Val) + YBR256C_peptide in the cytoplasm. r_YBR256C_peptide_translation, no gene assigned.
- 1966 H2O + 983 ATP + 983 GTP + 39 Ala-tRNA(Ala) + 20 Arg-tRNA(Arg) + 18 Asn-tRNA(Asn) + 21 Asp-tRNA(Asp) + 4 Cys-tRNA(Cys) + 19 Gln-tRNA(Gln) + 28 Glu-tRNA(Glu) + 43 Gly-tRNA(Gly) + 14 His-tRNA(His) + 29 Ile-tRNA(Ile) + 44 Leu-tRNA(Leu) + 35 Lys-tRNA(Lys) + 15 Met-tRNA(Met) + 18 Phe-tRNA(Phe) + 25 Pro-tRNA(Pro) + 43 Ser-tRNA(Ser) + 25 Thr-tRNA(Thr) + 3 Trp-tRNA(Trp) + 19 Tyr-tRNA(Tyr) + 29 Val-tRNA(Val) → 1966 H+ + 1966 phosphate + 983 ADP + 983 GDP + 39 tRNA(Ala) + 20 tRNA(Arg) + 18 tRNA(Asn) + 21 tRNA(Asp) + 4 tRNA(Cys) + 19 tRNA(Gln) + 28 tRNA(Glu) + 43 tRNA(Gly) + 14 tRNA(His) + 29 tRNA(Ile) + 44 tRNA(Leu) + 35 tRNA(Lys) + 15 tRNA(Met) + 18 tRNA(Phe) + 25 tRNA(Pro) + 43 tRNA(Ser) + 25 tRNA(Thr) + 3 tRNA(Trp) + 19 tRNA(Tyr) + 29 tRNA(Val) + YBR263W_peptide in the cytoplasm. r_YBR263W_peptide_translation, no gene assigned.
- 1286 H2O + 643 ATP + 643 GTP + 25 Ala-tRNA(Ala) + 14 Arg-tRNA(Arg) + 12 Asn-tRNA(Asn) + 16 Asp-tRNA(Asp) + 10 Cys-tRNA(Cys) + 13 Gln-tRNA(Gln) + 22 Glu-tRNA(Glu) + 21 Gly-tRNA(Gly) + 6 His-tRNA(His) + 22 Ile-tRNA(Ile) + 36 Leu-tRNA(Leu) + 20 Lys-tRNA(Lys) + 7 Met-tRNA(Met) + 16 Phe-tRNA(Phe) + 12 Pro-tRNA(Pro) + 17 Ser-tRNA(Ser) + 18 Thr-tRNA(Thr) + 4 Trp-tRNA(Trp) + 12 Tyr-tRNA(Tyr) + 18 Val-tRNA(Val) → 1286 H+ + 1286 phosphate + 643 ADP + 643 GDP + 25 tRNA(Ala) + 14 tRNA(Arg) + 12 tRNA(Asn) + 16 tRNA(Asp) + 10 tRNA(Cys) + 13 tRNA(Gln) + 22 tRNA(Glu) + 21 tRNA(Gly) + 6 tRNA(His) + 22 tRNA(Ile) + 36 tRNA(Leu) + 20 tRNA(Lys) + 7 tRNA(Met) + 16 tRNA(Phe) + 12 tRNA(Pro) + 17 tRNA(Ser) + 18 tRNA(Thr) + 4 tRNA(Trp) + 12 tRNA(Tyr) + 18 tRNA(Val) + YBR265W_peptide in the cytoplasm. r_YBR265W_peptide_translation, no gene assigned.
- 3518 H2O + 1759 ATP + 1759 GTP + 36 Ala-tRNA(Ala) + 25 Arg-tRNA(Arg) + 57 Asn-tRNA(Asn) + 47 Asp-tRNA(Asp) + 11 Cys-tRNA(Cys) + 41 Gln-tRNA(Gln) + 54 Glu-tRNA(Glu) + 57 Gly-tRNA(Gly) + 20 His-tRNA(His) + 73 Ile-tRNA(Ile) + 92 Leu-tRNA(Leu) + 51 Lys-tRNA(Lys) + 9 Met-tRNA(Met) + 35 Phe-tRNA(Phe) + 29 Pro-tRNA(Pro) + 93 Ser-tRNA(Ser) + 53 Thr-tRNA(Thr) + 16 Trp-tRNA(Trp) + 27 Tyr-tRNA(Tyr) + 53 Val-tRNA(Val) → 3518 H+ + 3518 phosphate + 1759 ADP + 1759 GDP + 36 tRNA(Ala) + 25 tRNA(Arg) + 57 tRNA(Asn) + 47 tRNA(Asp) + 11 tRNA(Cys) + 41 tRNA(Gln) + 54 tRNA(Glu) + 57 tRNA(Gly) + 20 tRNA(His) + 73 tRNA(Ile) + 92 tRNA(Leu) + 51 tRNA(Lys) + 9 tRNA(Met) + 35 tRNA(Phe) + 29 tRNA(Pro) + 93 tRNA(Ser) + 53 tRNA(Thr) + 16 tRNA(Trp) + 27 tRNA(Tyr) + 53 tRNA(Val) + YBR281C_peptide in the cytoplasm. r_YBR281C_peptide_translation, no gene assigned.
- 1202 H2O + 601 ATP + 601 GTP + 27 Ala-tRNA(Ala) + 14 Arg-tRNA(Arg) + 8 Asn-tRNA(Asn) + 14 Asp-tRNA(Asp) + 4 Cys-tRNA(Cys) + 7 Gln-tRNA(Gln) + 9 Glu-tRNA(Glu) + 28 Gly-tRNA(Gly) + 2 His-tRNA(His) + 18 Ile-tRNA(Ile) + 30 Leu-tRNA(Leu) + 23 Lys-tRNA(Lys) + 8 Met-tRNA(Met) + 14 Phe-tRNA(Phe) + 11 Pro-tRNA(Pro) + 26 Ser-tRNA(Ser) + 25 Thr-tRNA(Thr) + Trp-tRNA(Trp) + 11 Tyr-tRNA(Tyr) + 20 Val-tRNA(Val) → 1202 H+ + 1202 phosphate + 601 ADP + 601 GDP + 27 tRNA(Ala) + 14 tRNA(Arg) + 8 tRNA(Asn) + 14 tRNA(Asp) + 4 tRNA(Cys) + 7 tRNA(Gln) + 9 tRNA(Glu) + 28 tRNA(Gly) + 2 tRNA(His) + 18 tRNA(Ile) + 30 tRNA(Leu) + 23 tRNA(Lys) + 8 tRNA(Met) + 14 tRNA(Phe) + 11 tRNA(Pro) + 26 tRNA(Ser) + 25 tRNA(Thr) + tRNA(Trp) + 11 tRNA(Tyr) + 20 tRNA(Val) + YBR291C_peptide in the cytoplasm. r_YBR291C_peptide_translation, no gene assigned.
- 1902 H2O + 951 ATP + 951 GTP + 27 Ala-tRNA(Ala) + 16 Arg-tRNA(Arg) + 21 Asn-tRNA(Asn) + 9 Asp-tRNA(Asp) + 8 Cys-tRNA(Cys) + 13 Gln-tRNA(Gln) + 7 Glu-tRNA(Glu) + 39 Gly-tRNA(Gly) + 3 His-tRNA(His) + 49 Ile-tRNA(Ile) + 74 Leu-tRNA(Leu) + 20 Lys-tRNA(Lys) + 11 Met-tRNA(Met) + 33 Phe-tRNA(Phe) + 14 Pro-tRNA(Pro) + 58 Ser-tRNA(Ser) + 31 Thr-tRNA(Thr) + 6 Trp-tRNA(Trp) + 14 Tyr-tRNA(Tyr) + 22 Val-tRNA(Val) → 1902 H+ + 1902 phosphate + 951 ADP + 951 GDP + 27 tRNA(Ala) + 16 tRNA(Arg) + 21 tRNA(Asn) + 9 tRNA(Asp) + 8 tRNA(Cys) + 13 tRNA(Gln) + 7 tRNA(Glu) + 39 tRNA(Gly) + 3 tRNA(His) + 49 tRNA(Ile) + 74 tRNA(Leu) + 20 tRNA(Lys) + 11 tRNA(Met) + 33 tRNA(Phe) + 14 tRNA(Pro) + 58 tRNA(Ser) + 31 tRNA(Thr) + 6 tRNA(Trp) + 14 tRNA(Tyr) + 22 tRNA(Val) + YBR293W_peptide in the cytoplasm. r_YBR293W_peptide_translation, no gene assigned.
- 3442 H2O + 1721 ATP + 1721 GTP + 58 Ala-tRNA(Ala) + 31 Arg-tRNA(Arg) + 41 Asn-tRNA(Asn) + 43 Asp-tRNA(Asp) + 14 Cys-tRNA(Cys) + 18 Gln-tRNA(Gln) + 43 Glu-tRNA(Glu) + 46 Gly-tRNA(Gly) + 15 His-tRNA(His) + 63 Ile-tRNA(Ile) + 75 Leu-tRNA(Leu) + 50 Lys-tRNA(Lys) + 12 Met-tRNA(Met) + 46 Phe-tRNA(Phe) + 39 Pro-tRNA(Pro) + 81 Ser-tRNA(Ser) + 57 Thr-tRNA(Thr) + 16 Trp-tRNA(Trp) + 38 Tyr-tRNA(Tyr) + 74 Val-tRNA(Val) → 3442 H+ + 3442 phosphate + 1721 ADP + 1721 GDP + 58 tRNA(Ala) + 31 tRNA(Arg) + 41 tRNA(Asn) + 43 tRNA(Asp) + 14 tRNA(Cys) + 18 tRNA(Gln) + 43 tRNA(Glu) + 46 tRNA(Gly) + 15 tRNA(His) + 63 tRNA(Ile) + 75 tRNA(Leu) + 50 tRNA(Lys) + 12 tRNA(Met) + 46 tRNA(Phe) + 39 tRNA(Pro) + 81 tRNA(Ser) + 57 tRNA(Thr) + 16 tRNA(Trp) + 38 tRNA(Tyr) + 74 tRNA(Val) + YBR294W_peptide in the cytoplasm. r_YBR294W_peptide_translation, no gene assigned.
- 4870 H2O + 2435 ATP + 2435 GTP + 75 Ala-tRNA(Ala) + 55 Arg-tRNA(Arg) + 51 Asn-tRNA(Asn) + 54 Asp-tRNA(Asp) + 42 Cys-tRNA(Cys) + 31 Gln-tRNA(Gln) + 76 Glu-tRNA(Glu) + 88 Gly-tRNA(Gly) + 29 His-tRNA(His) + 95 Ile-tRNA(Ile) + 96 Leu-tRNA(Leu) + 77 Lys-tRNA(Lys) + 20 Met-tRNA(Met) + 39 Phe-tRNA(Phe) + 34 Pro-tRNA(Pro) + 136 Ser-tRNA(Ser) + 80 Thr-tRNA(Thr) + 6 Trp-tRNA(Trp) + 24 Tyr-tRNA(Tyr) + 109 Val-tRNA(Val) → 4870 H+ + 4870 phosphate + 2435 ADP + 2435 GDP + 75 tRNA(Ala) + 55 tRNA(Arg) + 51 tRNA(Asn) + 54 tRNA(Asp) + 42 tRNA(Cys) + 31 tRNA(Gln) + 76 tRNA(Glu) + 88 tRNA(Gly) + 29 tRNA(His) + 95 tRNA(Ile) + 96 tRNA(Leu) + 77 tRNA(Lys) + 20 tRNA(Met) + 39 tRNA(Phe) + 34 tRNA(Pro) + 136 tRNA(Ser) + 80 tRNA(Thr) + 6 tRNA(Trp) + 24 tRNA(Tyr) + 109 tRNA(Val) + YBR295W_peptide in the cytoplasm. r_YBR295W_peptide_translation, no gene assigned.
- 2302 H2O + 1151 ATP + 1151 GTP + 55 Ala-tRNA(Ala) + 16 Arg-tRNA(Arg) + 26 Asn-tRNA(Asn) + 24 Asp-tRNA(Asp) + 5 Cys-tRNA(Cys) + 15 Gln-tRNA(Gln) + 20 Glu-tRNA(Glu) + 46 Gly-tRNA(Gly) + 7 His-tRNA(His) + 53 Ile-tRNA(Ile) + 53 Leu-tRNA(Leu) + 24 Lys-tRNA(Lys) + 16 Met-tRNA(Met) + 27 Phe-tRNA(Phe) + 18 Pro-tRNA(Pro) + 48 Ser-tRNA(Ser) + 38 Thr-tRNA(Thr) + 18 Trp-tRNA(Trp) + 19 Tyr-tRNA(Tyr) + 47 Val-tRNA(Val) → 2302 H+ + 2302 phosphate + 1151 ADP + 1151 GDP + 55 tRNA(Ala) + 16 tRNA(Arg) + 26 tRNA(Asn) + 24 tRNA(Asp) + 5 tRNA(Cys) + 15 tRNA(Gln) + 20 tRNA(Glu) + 46 tRNA(Gly) + 7 tRNA(His) + 53 tRNA(Ile) + 53 tRNA(Leu) + 24 tRNA(Lys) + 16 tRNA(Met) + 27 tRNA(Phe) + 18 tRNA(Pro) + 48 tRNA(Ser) + 38 tRNA(Thr) + 18 tRNA(Trp) + 19 tRNA(Tyr) + 47 tRNA(Val) + YBR296C_peptide in the cytoplasm. r_YBR296C_peptide_translation, no gene assigned.
- 2462 H2O + 1231 ATP + 1231 GTP + 56 Ala-tRNA(Ala) + 21 Arg-tRNA(Arg) + 25 Asn-tRNA(Asn) + 26 Asp-tRNA(Asp) + 18 Cys-tRNA(Cys) + 18 Gln-tRNA(Gln) + 36 Glu-tRNA(Glu) + 49 Gly-tRNA(Gly) + 3 His-tRNA(His) + 40 Ile-tRNA(Ile) + 62 Leu-tRNA(Leu) + 36 Lys-tRNA(Lys) + 19 Met-tRNA(Met) + 34 Phe-tRNA(Phe) + 21 Pro-tRNA(Pro) + 44 Ser-tRNA(Ser) + 32 Thr-tRNA(Thr) + 16 Trp-tRNA(Trp) + 26 Tyr-tRNA(Tyr) + 33 Val-tRNA(Val) → 2462 H+ + 2462 phosphate + 1231 ADP + 1231 GDP + 56 tRNA(Ala) + 21 tRNA(Arg) + 25 tRNA(Asn) + 26 tRNA(Asp) + 18 tRNA(Cys) + 18 tRNA(Gln) + 36 tRNA(Glu) + 49 tRNA(Gly) + 3 tRNA(His) + 40 tRNA(Ile) + 62 tRNA(Leu) + 36 tRNA(Lys) + 19 tRNA(Met) + 34 tRNA(Phe) + 21 tRNA(Pro) + 44 tRNA(Ser) + 32 tRNA(Thr) + 16 tRNA(Trp) + 26 tRNA(Tyr) + 33 tRNA(Val) + YBR298C_peptide in the cytoplasm. r_YBR298C_peptide_translation, no gene assigned.